beta-Alanine Metabolism (SMP0437568)

Organism: Prevotella intermedia ATCC 25611 = DSM 20706
Category: Metabolite Pathway / Metabolic
Propagated by homology from SMP0000915

Summary
Beta-Alanine metabolism starts as a product of aspartate metabolism. Aspartate is decarboxylated by aspartate 1-decarboxylase, releasing carbon dioxide and beta-alanine. Beta-Alanine is then metabolized through a pantothenate synthease resulting in pantothenic acid. Pantothenic acid then undergoes phosphorylation through an ATP-driven pantothenate kinase, resulting in D-4-phosphopantothenate. Pantothenate, vitamin B5, is a precursor for synthesis of 4'-phosphopantetheine moiety of coenzyme A and acyl carrier protein. Plants and microorganisms can synthesize pantothenate de novo, but animals must obtain it from diet. Enzymes of beta-alanine metabolism are targets for anti-microbial drugs.